342451.11 (emmamglass/PATHGENN): Metabolism of xenobiotics by cytochrome P450
Organism: Staphylococcus saprophyticus subsp. saprophyticus ATCC 15305 = NCTC 7292
20 reactions and 7 genes.
The model file names no subsystems; reactions are grouped by the subsystem or pathway that their identifiers have in BiGG, VMH, KEGG or MetaCyc, so a group may be only a fragment of its pathway.
Gene identifiers with a prefix, such as reh:H16_B1699, appear to be sequence matches in KEGG and can belong to other species.

reaction | equation | compartment | EC | gene rule | PMID
Trichloroethanol:NAD+ oxidoreductase | Chloral hydrate + NADH + H+ <-> Trichloroethanol + H2O + NAD | cytosol | 1.1.1.1 | reh:H16_B1699 or sca:SCA_2372 or ene:ENT_01630 or ssp:SSP1623 or reh:H16_B0517 | -
glutathione-S-transferase | 2,3-Epoxyaflatoxin B1 + GSH <-> Aflatoxin B1exo-8,9-epoxide-GSH | cytosol | 2.5.1.18 | sar:SAR0971 or abs:AZOBR_p1130155 | -
1,1-Dichloroethylene-Epoxide:Glutathione S-(Chloroepoxyethyl)Transferase [2-(S-Glutathionyl)Acetyl-Chloride-Forming] | 2,2-Dichlorooxirane + GSH <-> 2-(S-Glutathionyl)acetyl chloride + H+ + Cl- | cytosol | 2.5.1.18 | sar:SAR0971 or abs:AZOBR_p1130155 | -
Trichloroethene:Glutathione S-(1,2-Dichlorovinyl)Transferase | TCE + GSH <-> DCVG + H+ + Cl- | cytosol | 2.5.1.18 | sar:SAR0971 or abs:AZOBR_p1130155 | -
2-(S-Glutathionyl)Acetyl-Chloride:Glutathione 2-(S-Glutathionyl)Acetyltransferase | GSH + 2-(S-Glutathionyl)acetyl chloride <-> 2-(S-Glutathionyl)acetyl glutathione + H+ + Cl- | cytosol | 2.5.1.18 | sar:SAR0971 or abs:AZOBR_p1130155 | -
Chloroacetyl-Chloride:Glutathione S-Chloroacetyltransferase | Chloroacetyl chloride + GSH <-> S-(2-Chloroacetyl)glutathione + H+ + Cl- | cytosol | 2.5.1.18 | sar:SAR0971 or abs:AZOBR_p1130155 | -
1-Nitro-5-Hydroxy-6-Glutathionyl-5,6-Dihydronaphthalene Glutathione-Lyase (Epoxide-Forming) | 1-Nitronaphthalene-5,6-oxide + GSH <-> 1-Nitro-5-hydroxy-6-glutathionyl-5,6-dihydronaphthalene | cytosol | 2.5.1.18 | sar:SAR0971 or abs:AZOBR_p1130155 | -
1-Nitro-7-Hydroxy-8-Glutathionyl-7,8-Dihydronaphthalene Glutathione-Lyase (Epoxide-Forming) | 1-Nitronaphthalene-7,8-oxide + GSH <-> 1-Nitro-7-hydroxy-8-glutathionyl-7,8-dihydronaphthalene | cytosol | 2.5.1.18 | sar:SAR0971 or abs:AZOBR_p1130155 | -
2,3-Dihydro-2-S-Glutathionyl-3-Hydroxy Bromobenzene Glutathione-Lyase (Epoxide-Forming) | Bromobenzene-2,3-oxide + GSH <-> 2,3-Dihydro-2-S-glutathionyl-3-hydroxy bromobenzene | cytosol | 2.5.1.18 | sar:SAR0971 or abs:AZOBR_p1130155 | -
7,8-dihydro-7-hydroxy-8-S-glutathionyl-benzo[a]pyrene hydrolase | Benzo[a]pyrene-cis-7,8-dihydrodiol + GSH <-> 7,8-Dihydro-7-hydroxy-8-S-glutathionyl-benzo[a]pyrene + H2O | cytosol | 2.5.1.18 | sar:SAR0971 or abs:AZOBR_p1130155 | -
(1S)-Hydroxy-(2S)-Glutathionyl-1,2-Dihydronaphthalene Glutathione-Lyase (Epoxide-Forming) | (1S,2R)-Naphthalene epoxide + GSH <-> (1S)-Hydroxy-(2S)-glutathionyl-1,2-dihydronaphthalene | cytosol | 2.5.1.18 | sar:SAR0971 or abs:AZOBR_p1130155 | -
S-(2,2-Dichloro-1-Hydroxy)Ethyl-Glutathione 2,2-Dichloroacetaldehyde-Lyase (Glutathione-Forming) | 2,2-Dichloroacetaldehyde + GSH <-> S-(2,2-Dichloro-1-hydroxy)ethyl glutathione | cytosol | 2.5.1.18 | sar:SAR0971 or abs:AZOBR_p1130155 | -
4,5-Dihydro-4-Hydroxy-5-S-Glutathionyl-Benzo[A]Pyrene Glutathione-Lyase (Epoxide-Forming) | Benzo[a]pyrene-4,5-oxide + GSH <-> 4,5-Dihydro-4-hydroxy-5-S-glutathionyl-benzo[a]pyrene | cytosol | 2.5.1.18 | sar:SAR0971 or abs:AZOBR_p1130155 | -
2-Bromoacetaldehyde:Glutathione S-(Formylmethyl)Transferase | 2-Bromoacetaldehyde + GSH <-> HBr + S-(Formylmethyl)glutathione + H+ | cytosol | 2.5.1.18 | sar:SAR0971 or abs:AZOBR_p1130155 | -
1,2-Dibromoethane:Glutathione Ethylenetransferase | 1,2-Dibromoethane + GSH <-> Glutathione episulfonium ion + H+ + 2 HBr | cytosol | 2.5.1.18 | sar:SAR0971 or abs:AZOBR_p1130155 | -
(1R)-Glutathionyl-(2R)-Hydroxy-1,2-Dihydronaphthalene Glutathione-Lyase (Epoxide-Forming) | GSH + (1S,2R)-Naphthalene epoxide <-> (1R)-Glutathionyl-(2R)-hydroxy-1,2-dihydronaphthalene | cytosol | 2.5.1.18 | sar:SAR0971 or abs:AZOBR_p1130155 | -
3,4-Dihydro-3-Hydroxy-4-S-Glutathionyl Bromobenzene Glutathione-Lyase (Epoxide-Forming) | Bromobenzene-3,4-oxide + GSH <-> 3,4-Dihydro-3-hydroxy-4-S-glutathionyl bromobenzene | cytosol | 2.5.1.18 | sar:SAR0971 or abs:AZOBR_p1130155 | -
1-Nitro-5-Glutathionyl-6-Hydroxy-5,6-Dihydronaphthalene Glutathione-Lyase (Epoxide-Forming) | GSH + 1-Nitronaphthalene-5,6-oxide <-> 1-Nitro-5-glutathionyl-6-hydroxy-5,6-dihydronaphthalene | cytosol | 2.5.1.18 | sar:SAR0971 or abs:AZOBR_p1130155 | -
(1R)-Hydroxy-(2R)-Glutathionyl-1,2-Dihydronaphthalene Glutathione-Lyase (Epoxide-Forming) | (1R,2S)-Naphthalene epoxide + GSH <-> (1R)-Hydroxy-(2R)-glutathionyl-1,2-dihydronaphthalene | cytosol | 2.5.1.18 | sar:SAR0971 or abs:AZOBR_p1130155 | -
1-Nitro-7-Glutathionyl-8-Hydroxy-7,8-Dihydronaphthalene Glutathione-Lyase (Epoxide-Forming) | GSH + 1-Nitronaphthalene-7,8-oxide <-> 1-Nitro-7-glutathionyl-8-hydroxy-7,8-dihydronaphthalene | cytosol | 2.5.1.18 | sar:SAR0971 or abs:AZOBR_p1130155 | -